One subsystem of AGORA2 Escherichia coli P0304816 6, a genome-scale metabolic model of Escherichia coli P0304816 6, version 2.01: 5 reactions and 3 genes.

reaction | equation | compartment | EC | gene rule | PMID
Propanoate:CoA ligase (AMP-forming) irreversible | ATP + H+ + Propionate -> Propinol adenylate + Diphosphate | cytosol | - | ECP03048166_RS24165 | -
Propinol Adenylate:Coa Ligase (AMP-Forming) Ec:6.2.1.17 Ec:6.2.1.1 | Propinol adenylate + CoA <-> AMP + H+ + Propanoyl-CoA | cytosol | 6.2.1.17 | ECP03048166_RS24165 | -
ATP:(R)-Glycerate 3-Phosphotransferase Ec:2.7.1.31 | ATP + D-glycerate -> 3-Phospho-D-glycerate + ADP + H+ | cytosol | 2.7.1.31 | ECP03048166_RS05120 | -
Isocitrate:NADP+ Oxidoreductase (Decarboxylating) Ec:1.1.1.42 | Isocitrate + NADP+ <-> oxalatosuccinate(3-) + H+ + NADPH | cytosol | 1.1.1.42 | ECP03048166_RS09105 | -
Oxalosuccinate:NADP+ Oxidoreductase (Decarboxylating) Ec:1.1.1.42 | oxalatosuccinate(3-) + H+ -> 2-Oxoglutarate + CO2 | cytosol | 1.1.1.42 | ECP03048166_RS09105 | -

Genes: ECP03048166_RS09105, ECP03048166_RS24165, ECP03048166_RS05120

Subsystem: Unassigned